phosphatidylcholine acyl editing in Thalassiosira pseudonana
Subsystem of 16bestgem Thalassiosira pseudonana, a genome-scale metabolic model of Thalassiosira pseudonana. It holds 3 reactions and 28 genes.

reaction | equation | compartment | EC | gene rule | PMID
Long-chain-fatty-acid--CoA ligase | a long-chain fatty acid + CoA + ATP -> a long-chain fatty acyl-CoA + diphosphate + AMP | cytosol | - | (THAPSDRAFT_29867) or (THAPSDRAFT_11953 and THAPSDRAFT_262242) or (THAPSDRAFT_24510) or (THAPS_263105 and THAPSDRAFT_270334) or (THAPSDRAFT_1880) or (THAPSDRAFT_264051) or (THAPSDRAFT_3785) or (THAPSDRAFT_13156) or (THAPSDRAFT_25042 and THAPSDRAFT_25022) or (THAPSDRAFT_262283) or (THAPSDRAFT_23150) | -
1-acyl-sn-glycero-3-phosphocholine acyltransferase | an acyl-CoA + a 2-lysophosphatidylcholine <-> a phosphatidylcholine + CoA | cytosol | - | (THAPSDRAFT_31566) or (THAPSDRAFT_2481) | -
Lecithinase A | a phosphatidylcholine + H2O -> a 2-lysophosphatidylcholine + a fatty acid + H+ | cytosol | - | (THAPSDRAFT_23984) or (THAPSDRAFT_36310) or (THAPSDRAFT_9695) or (THAPSDRAFT_41637) or (THAPSDRAFT_18089) or (THAPSDRAFT_1672) or (THAPSDRAFT_264297 and THAPSDRAFT_269487) or (THAPSDRAFT_33973) or (THAPSDRAFT_3244) or (THAPSDRAFT_269487) or (THAPSDRAFT_264297) or (THAPSDRAFT_2521) or (THAPSDRAFT_11709) | -